One subsystem of Klebsiella_variicola_Metacyc (JunGeng/Microbiota-D3), a genome-scale metabolic model of Klebsiella variicola: 3 reactions and 3 genes.

reaction | equation | compartment | EC | gene rule | PMID
glucose-6-phosphate dehydrogenase;glucose-6-phosphate 1-dehydrogenase;NADP+-dependent glucose-6-phosphate dehydrogenase | D-glucose-6-phosphate + NADP+ → 6-phospho D-glucono-1,5-lactone + NADPH + H+ | system | 1.1.1.49 | WP_008804260.1 | -
6-phosphogluconolactonase | 6-phospho D-glucono-1,5-lactone + H2O → D-gluconate 6-phosphate + H+ | system | 3.1.1.31 | WP_016160516.1 | -
6-phosphogluconate dehydrogenase, decarboxylating;6-phosphogluconate dehydrogenase (decarboxylating) | D-gluconate 6-phosphate + NADP+ → CO2 + NADPH + D-ribulose 5-phosphate | system | 1.1.1.44 | WP_032730785.1 | -

Subsystem: pentose phosphate pathway (oxidative branch) I